1357 (emmaatlls/git_repository_emma): Arginine and proline metabolism
Organism: an organism or community that the file does not name
47 reactions and 58 genes.
The model file names no subsystems; reactions are grouped by the subsystem or pathway that their identifiers have in BiGG, VMH, KEGG or MetaCyc, so a group may be only a fragment of its pathway.

1. Acetylornithine deacetylase (ACODA), EC 3.5.1.14, 3.5.1.16
   N2-Acetyl-L-ornithine + H2O -> Acetate + Ornithine  (cytosol)
   Genes: DGOLGJ_00477 or DGOLGJ_00519 or DGOLGJ_01784 or DGOLGJ_02412 or DGOLGJ_03768

2. Ornithine carbamoyltransferase (OCBT), EC 2.1.3.3
   Carbamoyl phosphate + Ornithine <-> L-Citrulline + H+ + Phosphate  (cytosol)
   Genes: DGOLGJ_03796 and DGOLGJ_04833

3. Argininosuccinate synthase (ARGSS), EC 6.3.4.5
   L-Aspartate + ATP + L-Citrulline -> AMP + N(omega)-(L-Arginino)succinate + H+ + Diphosphate  (cytosol)
   Genes: DGOLGJ_04843

4. Argininosuccinate lyase (ARGSL), EC 4.3.2.1
   N(omega)-(L-Arginino)succinate <-> L-Arginine + Fumarate  (cytosol)
   Genes: DGOLGJ_03703

5. Arginine decarboxylase (ARGDC), EC 4.1.1.19
   L-Arginine + H+ -> Agmatine + CO2  (cytosol)
   Genes: DGOLGJ_04120

6. Agmatinase (AGMT), EC 3.5.3.11
   Agmatine + H2O -> Putrescine + Urea  (cytosol)
   Genes: DGOLGJ_03015

7. Putrescine Transaminase (PTRCTA), EC 2.6.1.29, 2.6.1.82
   2-Oxoglutarate + Putrescine -> 4-Aminobutanal + L-Glutamate  (cytosol)
   Genes: DGOLGJ_03274

8. Aminobutyraldehyde dehydrogenase (ABUTD), EC 1.2.1.-, 1.2.1.19, 1.2.1.3
   4-Aminobutanal + H2O + Nicotinamide adenine dinucleotide -> 4-Aminobutanoate + 2 H+ + Nicotinamide adenine dinucleotide - reduced  (cytosol)
   Genes: DGOLGJ_00978 or DGOLGJ_01073 or DGOLGJ_01388 or DGOLGJ_01990 or DGOLGJ_02621 or DGOLGJ_03626 or DGOLGJ_04567 or DGOLGJ_04987

9. 4-aminobutyrate transaminase (ABTA), EC 2.6.1.19
   4-Aminobutanoate + 2-Oxoglutarate -> L-Glutamate + Succinic semialdehyde  (cytosol)
   Genes: DGOLGJ_00367 or DGOLGJ_03031 or DGOLGJ_03366

10. N-acetylglutamate synthase (ACGS), EC 2.3.1.1
   Acetyl-CoA + L-Glutamate -> N-Acetyl-L-glutamate + Coenzyme A + H+  (cytosol)
   Genes: DGOLGJ_03769

11. Acetylglutamate kinase (ACGK), EC 2.7.2.8
   N-Acetyl-L-glutamate + ATP -> N-Acetyl-L-glutamyl 5-phosphate + ADP  (cytosol)
   Genes: DGOLGJ_03615

12. N-acetyl-g-glutamyl-phosphate reductase (AGPR), EC 1.2.1.38
   N-Acetyl-L-glutamate 5-semialdehyde + Nicotinamide adenine dinucleotide phosphate + Phosphate <-> N-Acetyl-L-glutamyl 5-phosphate + H+ + Nicotinamide adenine dinucleotide phosphate - reduced  (cytosol)
   Genes: DGOLGJ_02949

13. Acetylornithine transaminase (ACOTA), EC 2.6.1.11
   N2-Acetyl-L-ornithine + 2-Oxoglutarate <-> N-Acetyl-L-glutamate 5-semialdehyde + L-Glutamate  (cytosol)
   Genes: DGOLGJ_03031 or DGOLGJ_03366 or DGOLGJ_04906

14. N-acetylornithine deacetylase (NACODA)
   N-Acetyl-L-glutamate 5-semialdehyde + H2O -> Acetate + L-Glutamate 5-semialdehyde  (cytosol)
   Genes: DGOLGJ_01784 or DGOLGJ_03768

15. Ornithine transaminase (ORNTA), EC 2.6.1.13
   2-Oxoglutarate + Ornithine <-> L-Glutamate 5-semialdehyde + L-Glutamate  (cytosol)
   Genes: DGOLGJ_03031

16. Glutamate 5-kinase (GLU5K), EC 2.7.2.11
   ATP + L-Glutamate -> ADP + L-Glutamate 5-phosphate  (cytosol)
   Genes: DGOLGJ_02581

17. Glutamate-5-semialdehyde dehydrogenase (G5SD), EC 1.2.1.41
   L-Glutamate 5-phosphate + H+ + Nicotinamide adenine dinucleotide phosphate - reduced -> L-Glutamate 5-semialdehyde + Nicotinamide adenine dinucleotide phosphate + Phosphate  (cytosol)

18. 2-keto-4-methylthiobutyrate transamination (UNK3), EC 2.6.1.5, 2.6.1.57
   2-keto-4-methylthiobutyrate + L-Glutamate -> 2-Oxoglutarate + L-Methionine  (cytosol)
   Genes: DGOLGJ_01778

19. Succinylornithine transaminase (SOTA), EC 2.6.1.81
   2-Oxoglutarate + N2-Succinyl-L-ornithine -> L-Glutamate + N2-Succinyl-L-glutamate 5-semialdehyde  (cytosol)
   Genes: DGOLGJ_03031 or DGOLGJ_04906

20. Succinylglutamic semialdehyde dehydrogenase (SGSAD), EC 1.2.1.71
   H2O + Nicotinamide adenine dinucleotide + N2-Succinyl-L-glutamate 5-semialdehyde -> 2 H+ + Nicotinamide adenine dinucleotide - reduced + N2-Succinyl-L-glutamate  (cytosol)
   Genes: DGOLGJ_04909

21. Succinylglutamate desuccinylase (SGDS), EC 3.5.1.96
   H2O + N2-Succinyl-L-glutamate -> L-Glutamate + Succinate  (cytosol)
   Genes: DGOLGJ_04912

22. Succinate-semialdehyde dehydrogenase (NAD) (SSALx), EC 1.2.1.16, 1.2.1.24
   H2O + Nicotinamide adenine dinucleotide + Succinic semialdehyde -> 2 H+ + Nicotinamide adenine dinucleotide - reduced + Succinate  (cytosol)
   Genes: DGOLGJ_00675 or DGOLGJ_00867 or DGOLGJ_01391 or DGOLGJ_03367

23. Succinate-semialdehyde dehydrogenase (NADP) (SSALy), EC 1.2.1.16, 1.2.1.79
   H2O + Nicotinamide adenine dinucleotide phosphate + Succinic semialdehyde -> 2 H+ + Nicotinamide adenine dinucleotide phosphate - reduced + Succinate  (cytosol)
   Genes: DGOLGJ_00675 or DGOLGJ_00867 or DGOLGJ_03367

24. Spermidine synthase (SPMS), EC 2.5.1.16
   S-Adenosylmethioninamine + Putrescine -> 5-Methylthioadenosine + H+ + Spermidine  (cytosol)
   Genes: DGOLGJ_01588

25. 5  methylthioadenosine phosphorylase (MTAP), EC 2.4.2.28
   5-Methylthioadenosine + Phosphate -> 5-Methylthio-5-deoxy-D-ribose 1-phosphate + Adenine  (cytosol)
   Genes: DGOLGJ_00242

26. 5-methylthioribose-1-phosphate isomerase (MTRI), EC 5.3.1.23
   5-Methylthio-5-deoxy-D-ribose 1-phosphate <-> 5-Methylthio-5-deoxy-D-ribulose 1-phosphate  (cytosol)
   Genes: DGOLGJ_00142

27. 5-Methylthio-5-deoxy-D-ribulose 1-phosphate dehydratase (MDRPD), EC 4.2.1.109
   5-Methylthio-5-deoxy-D-ribulose 1-phosphate -> 2,3-diketo-5-methylthio-1-phosphopentane + H2O  (cytosol)
   Genes: DGOLGJ_01594

28. Arginine deiminase (ARGDI), EC 3.5.3.6
   L-Arginine + H2O -> L-Citrulline + Ammonium  (cytosol)
   Genes: DGOLGJ_03797

29. Ornithine carbamoyltransferase  catabolic (OCBT2i)
   L-Citrulline + H+ + Phosphate -> Carbamoyl phosphate + Ornithine  (cytosol)
   Genes: DGOLGJ_03796

30. Ornithine cyclodeaminase (ORNCD), EC 4.3.1.12
   Ornithine <-> Ammonium + L-Proline  (cytosol)
   Genes: DGOLGJ_04084

31. Proline dehydrogenase (PROD2), EC 1.5.-.-, 1.5.99.8
   Flavin adenine dinucleotide oxidized + L-Proline -> 1-Pyrroline-5-carboxylate + Flavin adenine dinucleotide reduced + H+  (cytosol)
   Genes: DGOLGJ_05248

32. 1-pyrroline-5-carboxylate dehydrogenase (P5CD), EC 1.2.1.88, 1.5.1.12
   1-Pyrroline-5-carboxylate + 2 H2O + Nicotinamide adenine dinucleotide -> L-Glutamate + H+ + Nicotinamide adenine dinucleotide - reduced  (cytosol)
   Genes: DGOLGJ_05248

33. Pyrroline-5-carboxylate reductase (P5CR), EC 1.5.1.2
   1-Pyrroline-5-carboxylate + 2 H+ + Nicotinamide adenine dinucleotide phosphate - reduced -> Nicotinamide adenine dinucleotide phosphate + L-Proline  (cytosol)
   Genes: DGOLGJ_03210

34. Proline dehydrogenase (q8) (PROD3)
   L-Proline + Ubiquinone-8 -> 1-Pyrroline-5-carboxylate + H+ + Ubiquinol-8  (cytosol)
   Genes: DGOLGJ_05248

35. PROR
   L-Proline <-> D-Proline + H+  (cytosol)
   Genes: DGOLGJ_02826 or DGOLGJ_02835

36. Ornithine Decarboxylase (ORNDC), EC 4.1.1.17
   H+ + Ornithine -> CO2 + Putrescine  (cytosol)
   Genes: DGOLGJ_02515

37. Arginine racemase (ARGR)
   L-Arginine <-> D-Arginine  (cytosol)

38. L Arginine pyruvate transaminase (ARUH), EC 2.6.1.84
   L-Arginine + Pyruvate <-> 2-Oxoarginine + L-Alanine  (cytosol)
   Genes: DGOLGJ_00044

39. Oxoarginine decarboxylase (OARGDC), EC 4.1.1.75
   2-Oxoarginine + H+ -> CO2 + 4-Guanidinobutanal  (cytosol)
   Genes: DGOLGJ_00043 or DGOLGJ_00812

40. 4 Guanidinobutanoate (GDBTALDH), EC 1.2.1.54
   4-Guanidinobutanal + H2O + Nicotinamide adenine dinucleotide -> 4 Guanidinobutanoate + 2 H+ + Nicotinamide adenine dinucleotide - reduced  (cytosol)
   Genes: DGOLGJ_03626

41. 4-Guanidinobutanoate amidinohydrolase (GUDBUTNAH), EC 3.5.3.7
   4 Guanidinobutanoate + H2O -> 4-Aminobutanoate + Urea  (cytosol)
   Genes: DGOLGJ_05192

42. Arginine succinyltransferase (AST), EC 2.3.1.109
   L-Arginine + Succinyl-CoA -> Coenzyme A + H+ + N2-Succinyl-L-arginine  (cytosol)
   Genes: DGOLGJ_04907 and DGOLGJ_04908

43. Succinylarginine dihydrolase (SADH), EC 3.5.3.23
   2 H2O + 2 H+ + N2-Succinyl-L-arginine -> CO2 + 2 Ammonium + N2-Succinyl-L-ornithine  (cytosol)
   Genes: DGOLGJ_04910

44. Adenosylmethionine decarboxylase (ADMDC), EC 4.1.1.50
   S-Adenosyl-L-methionine + H+ -> S-Adenosylmethioninamine + CO2  (cytosol)
   Genes: DGOLGJ_02957

45. Aminopeptidase (pro-gly) (AMPTASEPG)
   H2O + L-Prolinylglycine -> Glycine + L-Proline  (cytosol)
   Genes: DGOLGJ_00174 or DGOLGJ_02383

46. Arginine decarboxylase (ARGDCpp), EC 4.1.1.19
   L-Arginine + H+ -> Agmatine + CO2  (periplasm)
   Genes: DGOLGJ_04120

47. Carbamoyl-phosphate synthase (glutamine-hydrolysing) (CBPS), EC 6.3.5.5
   2 ATP + L-Glutamine + H2O + Bicarbonate -> 2 ADP + Carbamoyl phosphate + L-Glutamate + 2 H+ + Phosphate  (cytosol)
   Genes: DGOLGJ_04262 and DGOLGJ_04264